SRR9219885.asm1 (Gibbons-Lab/2021_microbiome_course_data): Transport, ABC system
Organism: an organism or community that the file does not name
23 reactions and 28 genes.
The model file names no subsystems; reactions are grouped by the subsystem or pathway that their identifiers have in BiGG, VMH, KEGG or MetaCyc, so a group may be only a fragment of its pathway.

- 4-Aminobutanoate [periplasm] + ATP [cytosol] + H2O [cytosol] → 4-Aminobutanoate [cytosol] + ADP [cytosol] + H+ [cytosol] + Phosphate [cytosol]. GABA transport via ABC system  periplasm, encoded by k141_162_32 and k141_201_22 and k141_254_20.
- L-alanine-L-glutamate [periplasm] + ATP [cytosol] + H2O [cytosol] → L-alanine-L-glutamate [cytosol] + ADP [cytosol] + H+ [cytosol] + Phosphate [cytosol]. L Alaninylglutamate  LalaLglu  transport via ABC system  periplasm, encoded by k141_219_10 and k141_219_11 and k141_219_13 and k141_219_8 and k141_219_9.
- L alaninylhistidine [periplasm] + ATP [cytosol] + H2O [cytosol] → ADP [cytosol] + L alaninylhistidine [cytosol] + H+ [cytosol] + Phosphate [cytosol]. L Alaninylhistidine  Ala His  transport via ABC system  periplasm, encoded by k141_219_10 and k141_219_11 and k141_219_13 and k141_219_8 and k141_219_9.
- L alaninylleucine [periplasm] + ATP [cytosol] + H2O [cytosol] → ADP [cytosol] + L alaninylleucine [cytosol] + H+ [cytosol] + Phosphate [cytosol]. L Alaninylleucine  Ala Leu  transport via ABC system  periplasm, encoded by k141_219_10 and k141_219_11 and k141_219_13 and k141_219_8 and k141_219_9.
- L alaninylthreonine [periplasm] + ATP [cytosol] + H2O [cytosol] → ADP [cytosol] + L alaninylthreonine [cytosol] + H+ [cytosol] + Phosphate [cytosol]. L Alaninylthreonine  Ala thr  transport via ABC system  periplasm, encoded by k141_219_10 and k141_219_11 and k141_219_13 and k141_219_8 and k141_219_9.
- L alaninyltryptophan [periplasm] + ATP [cytosol] + H2O [cytosol] → ADP [cytosol] + L alaninyltryptophan [cytosol] + H+ [cytosol] + Phosphate [cytosol]. L Alaninyltryptophan  Ala Trp  transport via ABC system  periplasm, encoded by k141_219_10 and k141_219_11 and k141_219_13 and k141_219_8 and k141_219_9.
- ATP [cytosol] + L-Carnosine [periplasm] + H2O [cytosol] → ADP [cytosol] + L-Carnosine [cytosol] + H+ [cytosol] + Phosphate [cytosol]. Carnosine transport via ABC system  periplasm, encoded by k141_219_10 and k141_219_11 and k141_219_13 and k141_219_8 and k141_219_9.
- ATP [cytosol] + H2O [cytosol] + D-Ornithine [periplasm] → ADP [cytosol] + H+ [cytosol] + D-Ornithine [cytosol] + Phosphate [cytosol]. D Ornithine transport via ABC system  periplasm, encoded by k141_118_121 and k141_118_122 and k141_201_15 and k141_201_17.
- ATP [cytosol] + H2O [cytosol] + D Valine [periplasm] → ADP [cytosol] + H+ [cytosol] + Phosphate [cytosol] + D Valine [cytosol]. D valine transport via ABC system  periplasm, encoded by k141_170_113 and k141_170_114 and k141_170_115 and k141_170_116 and k141_170_119.
- ATP [cytosol] + L glycinylglutamine [periplasm] + H2O [cytosol] → ADP [cytosol] + L glycinylglutamine [cytosol] + H+ [cytosol] + Phosphate [cytosol]. L Glycinylglutamine  Gly Gln  transport via ABC system  periplasm, encoded by k141_219_10 and k141_219_11 and k141_219_13 and k141_219_8 and k141_219_9.
- ATP [cytosol] + L glycinylglutamate [periplasm] + H2O [cytosol] → ADP [cytosol] + L glycinylglutamate [cytosol] + H+ [cytosol] + Phosphate [cytosol]. L Glycinylglutamate  Gly Glu  transport via ABC system  periplasm, encoded by k141_219_10 and k141_219_11 and k141_219_13 and k141_219_8 and k141_219_9.
- ATP [cytosol] + Glycylglycine [periplasm] + H2O [cytosol] → ADP [cytosol] + Glycylglycine [cytosol] + H+ [cytosol] + Phosphate [cytosol]. L Glycinilglycine  Gly Gly  transport via ABC system  periplasm, encoded by k141_219_10 and k141_219_11 and k141_219_13 and k141_219_8 and k141_219_9.
- ATP [cytosol] + L Glycinylmethionine [periplasm] + H2O [cytosol] → ADP [cytosol] + L Glycinylmethionine [cytosol] + H+ [cytosol] + Phosphate [cytosol]. L Glycinylmethionine  Gly Met  transport via ABC system  periplasm, encoded by k141_219_10 and k141_219_11 and k141_219_13 and k141_219_8 and k141_219_9.
- ATP [cytosol] + Glycylphenylalanine [periplasm] + H2O [cytosol] → ADP [cytosol] + Glycylphenylalanine [cytosol] + H+ [cytosol] + Phosphate [cytosol]. L Glycinilphenylalanin  Gly Phe  transport via ABC system  periplasm, encoded by k141_219_10 and k141_219_11 and k141_219_13 and k141_219_8 and k141_219_9.
- ATP [cytosol] + L glycinylserine [periplasm] + H2O [cytosol] → ADP [cytosol] + L glycinylserine [cytosol] + H+ [cytosol] + Phosphate [cytosol]. L Glycinylserine  Gly Ser  transport via ABC system  periplasm, encoded by k141_219_10 and k141_219_11 and k141_219_13 and k141_219_8 and k141_219_9.
- ATP [cytosol] + H2O [cytosol] + L histidinylglycine [periplasm] → ADP [cytosol] + H+ [cytosol] + L histidinylglycine [cytosol] + Phosphate [cytosol]. L Histidinylglycine  His Gly  transport via ABC system  periplasm, encoded by k141_219_10 and k141_219_11 and k141_219_13 and k141_219_8 and k141_219_9.
- ATP [cytosol] + H2O [cytosol] + L histidinylhistidine [periplasm] → ADP [cytosol] + H+ [cytosol] + L histidinylhistidine [cytosol] + Phosphate [cytosol]. L Histidinylhistidine  His His  transport via ABC system  periplasm, encoded by k141_219_10 and k141_219_11 and k141_219_13 and k141_219_8 and k141_219_9.
- ATP [cytosol] + H2O [cytosol] + Leucylleucine [periplasm] → ADP [cytosol] + H+ [cytosol] + Leucylleucine [cytosol] + Phosphate [cytosol]. L leucylleucine  leuleu  transport via ABC system  periplasm, encoded by k141_219_10 and k141_219_11 and k141_219_13 and k141_219_8 and k141_219_9.
- ATP [cytosol] + H2O [cytosol] + Phenylacetaldehyde [periplasm] → ADP [cytosol] + H+ [cytosol] + Phenylacetaldehyde [cytosol] + Phosphate [cytosol]. Phenylacetaldehyde transport via ABC system  periplasm, encoded by k141_21_6.
- ATP [cytosol] + H2O [cytosol] + Phenethylamine [periplasm] → ADP [cytosol] + H+ [cytosol] + Phenethylamine [cytosol] + Phosphate [cytosol]. Phenyl ethylamine transport via ABC system  periplasm, encoded by k141_21_6.
- ATP [cytosol] + H2O [cytosol] + Siroheme [periplasm] → ADP [cytosol] + H+ [cytosol] + Phosphate [cytosol] + Siroheme [cytosol]. Siroheme transport via ABC system  periplasm to cytosol, encoded by k141_130_10 and k141_130_11 and k141_130_6 and k141_285_8.
- ATP [cytosol] + H2O [cytosol] + Urea [periplasm] → ADP [cytosol] + H+ [cytosol] + Phosphate [cytosol] + Urea [cytosol]. Urea transport via ABC system (periplasm), encoded by k141_170_113 and k141_170_114 and k141_170_116.
- ATP [cytosol] + H2O [cytosol] + Pentanesulfonate [periplasm] → ADP [cytosol] + H+ [cytosol] + Pentanesulfonate [cytosol] + Phosphate [cytosol]. Pentanesulfonate transport via ABC system  periplasm, encoded by (k141_21_25 and k141_21_26 and k141_21_28) or (k141_239_20 and k141_239_21 and k141_239_22).